De Novo Triacylglycerol Biosynthesis TG(8:0/i-12:0/22:0) (SMP0037528, PW038431)

Organism: Homo sapiens
Category: Metabolic

Summary:
A triglyceride (TG, triacylglycerol, TAG, or triacylglyceride) is an ester derived from glycerol and three fatty acids. Triglycerides are the main constituents of body fat in humans and other animals, as well as vegetable fat. They are also present in the blood to enable the bidirectional transference of adipose fat and blood glucose from the liver, and are a major component of human skin oils. (Wikipedia) De novo biosynthesis of triglycerides is also known as the phosphatidic acid pathway, and it is mainly associated with the liver and adipose tissue. All membrane-localized enzymes are coloured dark green in the image. First, dihydroxyacetone phosphate (or glycerone phosphate) from glycolysis is used by the cytosolic enzyme glycerol-3-phosphate dehydrogenase [NAD(+)] to synthesize sn-glycerol 3-phosphate. Second, the mitochondrial outer membrane enzyme glycerol-3-phosphate acyltransferase esterifies an acyl-group to the sn-1 position of sn-glycerol 3-phosphate to form 1-acyl-sn-glycerol 3-phosphate (lysophosphatidic acid or LPA). The next three steps are localized to the endoplasmic reticulum membrane. The enzyme 1-acyl-sn-glycerol-3-phosphate acyltransferase converts LPA into phosphatidic acid (1,2-diacyl-sn-glycerol 3-phosphate) by esterifying an acyl-group to the sn-2 position of the glycerol backbone. Next, magnesium-dependent phosphatidate phosphatase catalyzes the conversion of phosphatidic acid into diacylglycerol. Last, the enzyme diacylglycerol O-acyltransferase synthesizes triacylglycerol from diacylglycerol and a fatty acyl-CoA.

Proteins:
Glycerol-3-phosphate acyltransferase 1, mitochondrial (GPAM, Q9HCL2); Glycerol-3-phosphate dehydrogenase [NAD(+)], cytoplasmic (GPD1, P21695); 1-acyl-sn-glycerol-3-phosphate acyltransferase alpha (AGPAT1, Q99943); Diacylglycerol O-acyltransferase 1 (DGAT1, O75907); Phosphatidate phosphatase LPIN1 (LPIN1, Q14693)

Metabolites:
Coenzyme A; DG(8:0/i-12:0/0:0); Dihydroxyacetone phosphate; Docosanoyl-CoA; Glycerol 3-phosphate; Hydrogen Ion; Isododecanoyl-CoA; LPA(8:0/0:0); NAD; NADH; Octanoyl-CoA; PA(8:0/i-12:0); Phosphate; TG(8:0/i-12:0/22:0); Water

Reactions:
1. NADH + Dihydroxyacetone phosphate + Hydrogen Ion => NAD + Glycerol 3-phosphate; catalyst: Glycerol-3-phosphate dehydrogenase [NAD(+)], cytoplasmic (GPD1)
2. Octanoyl-CoA + Glycerol 3-phosphate => Coenzyme A + LPA(8:0/0:0); catalyst: Glycerol-3-phosphate acyltransferase 1, mitochondrial (GPAM)
3. LPA(8:0/0:0) + Isododecanoyl-CoA => Coenzyme A + PA(8:0/i-12:0); catalyst: 1-acyl-sn-glycerol-3-phosphate acyltransferase alpha (AGPAT1)
4. Water + PA(8:0/i-12:0) => DG(8:0/i-12:0/0:0) + Phosphate; catalyst: Phosphatidate phosphatase LPIN1 (LPIN1)
5. Docosanoyl-CoA + DG(8:0/i-12:0/0:0) => Coenzyme A + TG(8:0/i-12:0/22:0); catalyst: Diacylglycerol O-acyltransferase 1 (DGAT1)

Linked pathways:
Glycolysis via Dihydroxyacetone phosphate

References:
PMID 18238778, PMID 21873652, PMID 16214399, PMID 8944226, PMID 24549054, PMID 7772607, PMID 14702039, PMID 17974005